Carnobacterium_maltaromaticum_A41_bc85_testmultiplegenomes (TheMEMOLab/SalmonMicrobialGenomeAtlas_SMGA): Nicotinate and nicotinamide metabolism
Organism: Carnobacterium maltaromaticum
12 reactions and 18 genes.
The model file names no subsystems; reactions are grouped by the subsystem or pathway that their identifiers have in BiGG, VMH, KEGG or MetaCyc, so a group may be only a fragment of its pathway.

1. ATP NAD plus 2 phosphotransferase, EC 2.7.1.23
   ATP + NAD+ <-> ADP + H+ + NADP+  (cytosol)
   Genes: Carnobacterium_maltaromaticum_A41_bc85__testmultiplegenomes.RAST.CDS.2751

2. ATP nicotinamide nucleotide adenylyltransferase, EC 2.7.7.1, 2.7.7.18
   ATP + NMN -> Diphosphate + NAD+  (cytosol)
   Genes: Carnobacterium_maltaromaticum_A41_bc85__testmultiplegenomes.RAST.CDS.1396

3. Nicotinamide D ribonucleotide amidohydrolase, EC 3.5.1.42
   H2O + NMN <-> Ammonium + Nicotinate D-ribonucleotide  (cytosol)
   Genes: Carnobacterium_maltaromaticum_A41_bc85__testmultiplegenomes.RAST.CDS.2473 or Carnobacterium_maltaromaticum_A41_bc85__testmultiplegenomes.RAST.CDS.2472

4. Nicotinate D ribonucleotide diphosphate phosphoribosyltransferase, EC 2.4.2.11
   Diphosphate + Nicotinate D-ribonucleotide <-> 5-Phospho-alpha-D-ribose 1-diphosphate + Nicotinate  (cytosol)
   Genes: Carnobacterium_maltaromaticum_A41_bc85__testmultiplegenomes.RAST.CDS.3134 or Carnobacterium_maltaromaticum_A41_bc85__testmultiplegenomes.RAST.CDS.3136 or Carnobacterium_maltaromaticum_A41_bc85__testmultiplegenomes.RAST.CDS.3135

5. Nicotinate D ribonucleoside orthophosphate ribosyltransferase, EC 2.4.2.1
   Phosphate + Nicotinate D-ribonucleoside <-> H+ + Alpha-D-Ribose 1-phosphate + Nicotinate  (cytosol)
   Genes: Carnobacterium_maltaromaticum_A41_bc85__testmultiplegenomes.RAST.CDS.3213 or Carnobacterium_maltaromaticum_A41_bc85__testmultiplegenomes.RAST.CDS.1893 or Carnobacterium_maltaromaticum_A41_bc85__testmultiplegenomes.RAST.CDS.1807

6. nicotinic acid mononucleotide pyrophosphorylase, EC 2.4.2.11, 6.3.4.21
   ATP + H2O + 5-Phospho-alpha-D-ribose 1-diphosphate + Nicotinate -> ADP + Phosphate + H+ + Diphosphate + Nicotinate D-ribonucleotide  (cytosol)
   Genes: Carnobacterium_maltaromaticum_A41_bc85__testmultiplegenomes.RAST.CDS.3134 or Carnobacterium_maltaromaticum_A41_bc85__testmultiplegenomes.RAST.CDS.3135 or Carnobacterium_maltaromaticum_A41_bc85__testmultiplegenomes.RAST.CDS.3136

7. ATP nicotinamide nucleotide adenylyltransferase, EC 2.7.7.1, 2.7.7.18
   ATP + Nicotinate D-ribonucleotide <-> Diphosphate + Deamino-NAD+  (cytosol)
   Genes: Carnobacterium_maltaromaticum_A41_bc85__testmultiplegenomes.RAST.CDS.1396

8. deamido NAD plus ammonia ligase AMP forming, EC 6.3.1.5, 6.3.5.1
   ATP + Ammonium + Deamino-NAD+ -> 2 H+ + Diphosphate + AMP + NAD+  (cytosol)
   Genes: Carnobacterium_maltaromaticum_A41_bc85__testmultiplegenomes.RAST.CDS.3133

9. Nicotinate D ribonucleotide phosphohydrolase, EC 3.1.3.5
   H2O + Nicotinate D-ribonucleotide -> Phosphate + Nicotinate D-ribonucleoside  (cytosol)
   Genes: Carnobacterium_maltaromaticum_A41_bc85__testmultiplegenomes.RAST.CDS.224 or Carnobacterium_maltaromaticum_A41_bc85__testmultiplegenomes.RAST.CDS.4125 or Carnobacterium_maltaromaticum_A41_bc85__testmultiplegenomes.RAST.CDS.4124 or Carnobacterium_maltaromaticum_A41_bc85__testmultiplegenomes.RAST.CDS.223 or Carnobacterium_maltaromaticum_A41_bc85__testmultiplegenomes.RAST.CDS.4123

10. N Ribosylnicotinamide orthophosphate ribosyltransferase, EC 2.4.2.1
   Phosphate + N Ribosylnicotinamide <-> H+ + Alpha-D-Ribose 1-phosphate + Nicotinamide  (cytosol)
   Genes: (Carnobacterium_maltaromaticum_A41_bc85__testmultiplegenomes.RAST.CDS.1807 or Carnobacterium_maltaromaticum_A41_bc85__testmultiplegenomes.RAST.CDS.1893 or Carnobacterium_maltaromaticum_A41_bc85__testmultiplegenomes.RAST.CDS.3213) or (Carnobacterium_maltaromaticum_A41_bc85__testmultiplegenomes.RAST.CDS.1807 or Carnobacterium_maltaromaticum_A41_bc85__testmultiplegenomes.RAST.CDS.3213)

11. Nicotinamide amidohydrolase, EC 3.5.1.19, 3.5.1.4
   H2O + Nicotinamide -> Ammonium + Nicotinate  (cytosol)
   Genes: Carnobacterium_maltaromaticum_A41_bc85__testmultiplegenomes.RAST.CDS.1449 or Carnobacterium_maltaromaticum_A41_bc85__testmultiplegenomes.RAST.CDS.1448

12. Nicotinamide ribonucleotide phosphohydrolase, EC 3.1.3.5
   H2O + NMN -> Phosphate + N Ribosylnicotinamide  (cytosol)
   Genes: Carnobacterium_maltaromaticum_A41_bc85__testmultiplegenomes.RAST.CDS.4123 or Carnobacterium_maltaromaticum_A41_bc85__testmultiplegenomes.RAST.CDS.223 or Carnobacterium_maltaromaticum_A41_bc85__testmultiplegenomes.RAST.CDS.4124 or Carnobacterium_maltaromaticum_A41_bc85__testmultiplegenomes.RAST.CDS.4125 or Carnobacterium_maltaromaticum_A41_bc85__testmultiplegenomes.RAST.CDS.224

Genes: Carnobacterium_maltaromaticum_A41_bc85__testmultiplegenomes.RAST.CDS.2751, Carnobacterium_maltaromaticum_A41_bc85__testmultiplegenomes.RAST.CDS.1396, Carnobacterium_maltaromaticum_A41_bc85__testmultiplegenomes.RAST.CDS.3133, Carnobacterium_maltaromaticum_A41_bc85__testmultiplegenomes.RAST.CDS.1449, Carnobacterium_maltaromaticum_A41_bc85__testmultiplegenomes.RAST.CDS.1448, Carnobacterium_maltaromaticum_A41_bc85__testmultiplegenomes.RAST.CDS.3134, Carnobacterium_maltaromaticum_A41_bc85__testmultiplegenomes.RAST.CDS.3136, Carnobacterium_maltaromaticum_A41_bc85__testmultiplegenomes.RAST.CDS.3135, Carnobacterium_maltaromaticum_A41_bc85__testmultiplegenomes.RAST.CDS.1807, Carnobacterium_maltaromaticum_A41_bc85__testmultiplegenomes.RAST.CDS.1893, Carnobacterium_maltaromaticum_A41_bc85__testmultiplegenomes.RAST.CDS.3213, Carnobacterium_maltaromaticum_A41_bc85__testmultiplegenomes.RAST.CDS.2473, Carnobacterium_maltaromaticum_A41_bc85__testmultiplegenomes.RAST.CDS.2472, Carnobacterium_maltaromaticum_A41_bc85__testmultiplegenomes.RAST.CDS.4123, Carnobacterium_maltaromaticum_A41_bc85__testmultiplegenomes.RAST.CDS.223, Carnobacterium_maltaromaticum_A41_bc85__testmultiplegenomes.RAST.CDS.4124, Carnobacterium_maltaromaticum_A41_bc85__testmultiplegenomes.RAST.CDS.4125, Carnobacterium_maltaromaticum_A41_bc85__testmultiplegenomes.RAST.CDS.224